Lipopolysaccharide biosynthesis in Salmonella enterica subsp enterica serovar Enteritidis str CDC 2010K 1882
Subsystem of AGORA2 Salmonella enterica subsp enterica serovar Enteritidis str CDC 2010K 1882, a genome-scale metabolic model of Salmonella enterica subsp enterica serovar Enteritidis str CDC 2010K 1882, version 2.01. It holds 30 reactions and 24 genes.

reaction | equation | compartment | EC | gene rule | PMID
KDOPSr: 3-deoxy-D-manno-octulosonic-acid 8-phosphate synthease, reversible | D-Arabinose 5-phosphate + H2O + Phosphoenolpyruvate <=> 3-Deoxy-D-manno-octulosonate 8-phosphate + phosphate | cytosol | 2.5.1.55 | SEEE1882_RS43685 | -
KDOPP: 3-deoxy-manno-octulosonate-8-phosphatase | H2O + 3-Deoxy-D-manno-octulosonate 8-phosphate => 3-Deoxy-D-manno-2-octulosonate + phosphate | cytosol | 3.1.3.45 | SEEE1882_RS29250 | -
KDOCT2: 3-deoxy-manno-octulosonate cytidylyltransferase | CTP + 3-Deoxy-D-manno-2-octulosonate => CMP-3-deoxy-D-manno-octulosonate + Diphosphate | cytosol | 2.7.7.38 | SEEE1882_RS45490 | -
CDOSKT: 3-deoxy-D-manno-octulosonic acid transferase | CMP-3-deoxy-D-manno-octulosonate + KDO-lipid IV(A) <=> CMP + H+ + KDO(2)-lipid IV(A) | cytosol | 2.4.99.13 | - | -
EDTXS1: Endotoxin Synthesis (lauroyl transferase) | Dodecanoyl-ACP (n-C12:0ACP) + KDO(2)-lipid IV(A) => acyl carrier protein + KDO(2)-lipid IV(A) with laurate | cytosol | 2.3.1.- | SEEE1882_RS44370 or SEEE1882_RS33075 or SEEE1882_RS36255 | -
EDTXS2: Endotoxin Synthesis (myristoyl transferase) | KDO(2)-lipid IV(A) with laurate + Myristoyl-ACP (n-C14:0ACP) => acyl carrier protein + KDO(2)-lipid (A) | cytosol | 2.3.1.- | - | -
HEPT1: heptosyltransferase I (LPS core synthesis) | ADP-L-glycero-D-manno-heptose + KDO(2)-lipid (A) => ADP + H+ + heptosyl-kdo2-lipidA | cytosol | 2.4.1.- | SEEE1882_RS31815 | -
HEPT2: heptosyltransferase II (LPS core synthesis) | ADP-L-glycero-D-manno-heptose + heptosyl-kdo2-lipidA => ADP + H+ + heptosyl-heptosyl-kdo2-lipidA | cytosol | 2.4.1.- | SEEE1882_RS31810 | -
HEPK1: LPS heptose kinase I (LPS core synthesis) | ATP + heptosyl-heptosyl-kdo2-lipidA => ADP + H+ + phospho-heptosyl-heptosyl-kdo2-lipidA | cytosol | 2.7.1.166 | SEEE1882_RS31860 | -
HEPT3: heptosyltransferase III (LPS core synthesis) | ADP-L-glycero-D-manno-heptose + phospho-heptosyl-heptosyl-kdo2-lipidA => ADP + H+ + heptosyl-phospho-heptosyl-heptosyl-kdo2-lipidA | cytosol | 2.4.1.- | SEEE1882_RS31870 | -
HEPK2: LPS heptose kinase II (LPS core synthesis) | ATP + heptosyl-phospho-heptosyl-heptosyl-kdo2-lipidA => ADP + H+ + phospho-heptosyl-phospho-heptosyl-heptosyl-kdo2-lipidA | cytosol | 2.7.1.167 | SEEE1882_RS31835 | -
MOAT3C: 3-deoxy-D-manno-octulosonic acid transferase III (LPS core biosynthesis) | CMP-3-deoxy-D-manno-octulosonate + phospho-heptosyl-phospho-heptosyl-heptosyl-kdo2-lipidA => CMP + H+ + kdo-phospho-heptosyl-phospho-heptosyl-heptosyl-kdo2-lipidA | cytosol | 2.4.99.12 | SEEE1882_RS31830 | -
RHAT1: rhamnosyltransferase I (LPS core biosynthesis) | dTDP-L-rhamnose + kdo-phospho-heptosyl-phospho-heptosyl-heptosyl-kdo2-lipidA => dTDP + H+ + inner core oligosaccharide lipid A (E coli) | cytosol | 2.4.1.- | - | -
GLCTR1: glucosyltransferase I (LPS core synthesis) | inner core oligosaccharide lipid A (E coli) + UDPglucose => glucosyl-inner core oligosaccharide lipid A + H+ + UDP | cytosol | 2.4.1.- | SEEE1882_RS31865 | -
GALT1: galactosyltransferase I (LPS core synthesis) | glucosyl-inner core oligosaccharide lipid A + UDPglucose => galactosyl-glucosyl-inner core oligosaccharide lipid A + H+ + UDP | cytosol | 2.4.1.- | SEEE1882_RS31850 | -
GLCTR2: glucosyltransferase II (LPS core synthesis) | galactosyl-glucosyl-inner core oligosaccharide lipid A + UDPglucose => glucosyl-galactosyl-glucosyl-inner core oligosaccharide lipid A + H+ + UDP | cytosol | 2.4.1.- | SEEE1882_RS48650 | -
GLCTR3: glucosyltransferase III (LPS core synthesis) | glucosyl-galactosyl-glucosyl-inner core oligosaccharide lipid A + UDPglucose => glucosyl-glucosyl-galactosyl-glucosyl-inner core oligosaccharide lipid A + H+ + UDP | cytosol | 2.4.1.- | - | -
HEPT4: heptosyltransferase IV (LPS core synthesis) | ADP-L-glycero-D-manno-heptose + glucosyl-glucosyl-galactosyl-glucosyl-inner core oligosaccharide lipid A => ADP + core oligosaccharide lipid A + H+ | cytosol | 2.4.1.56 | SEEE1882_RS31825 | -
MOAT: 3-deoxy-D-manno-octulosonic acid transferase | CMP-3-deoxy-D-manno-octulosonate + 2,3,23-Tetrakis(beta-hydroxymyristoyl)-D-glucosaminyl-1,6-beta-D-glucosamine 1,4-bisphosphate => CMP + H+ + KDO-lipid IV(A) | cytosol | 2.4.99.12 | - | -
S7PIr: sedoheptulose 7-phosphate isomerase (reversible) | Sedoheptulose 7-phosphate <=> D-Glycero-D-manno-heptose 7-phosphate | cytosol | 5.3.1.- | - | -
GMHEPK: D-glycero-D-manno-heptose 7-phosphate kinase | ATP + D-Glycero-D-manno-heptose 7-phosphate => ADP + D-Glycero-D-manno-heptose 1,7-bisphosphate + H+ | cytosol | 2.7.1.167, 2.7.7.70 | - | -
GMHEPPA: D-glycero-D-manno-heptose 1,7-bisphosphate phosphatase | D-Glycero-D-manno-heptose 1,7-bisphosphate + H2O => D-Glycero-D-manno-heptose 1-phosphate + phosphate | cytosol | 3.1.3.82, 3.1.3.83 | SEEE1882_RS27715 | -
GMHEPAT: D-glycero-D-manno-hepose 1-phosphate adenyltransferase | ATP + D-Glycero-D-manno-heptose 1-phosphate + H+ => ADP-D-glycero-D-manno-heptose + Diphosphate | cytosol | 2.7.1.167, 2.7.7.70 | - | -
AGMHE: ADP-D-glycero-D-manno-heptose epimerase | ADP-D-glycero-D-manno-heptose => ADP-L-glycero-D-manno-heptose | cytosol | 5.1.3.20 | SEEE1882_RS31805 | -
TDPDRRr: dTDP-4-dehydrorhamnose reductase, reversible | dTDP-4-dehydro-6-deoxy-L-mannose(2-) + H+ + NADPH <=> dTDP-L-rhamnose + NADP+ | cytosol | 1.1.1.133 | SEEE1882_RS37020 | -
UHGADA: UDP-3-O-acetylglucosamine deacetylase | H2O + UDP-3-O-(3-hydroxytetradecanoyl)-N-acetylglucosamine => Acetate + UDP-3-O-(3-hydroxytetradecanoyl)-D-glucosamine | cytosol | 3.5.1.108 | SEEE1882_RS27125 | -
U23GAAT: UDP-3-O-(3-hydroxymyristoyl)glucosamine acyltransferase | (R)-3-Hydroxytetradecanoyl-[acyl-carrier protein] + UDP-3-O-(3-hydroxytetradecanoyl)-D-glucosamine => acyl carrier protein + H+ + UDP-2,3-bis(3-hydroxytetradecanoyl)glucosamine | cytosol | 2.3.1.191 | SEEE1882_RS27605 | -
LPADSS: Lipid A disaccaride synthase | 2,3-Bis(3-hydroxytetradecanoyl)-beta-D-glucosaminyl 1-phosphate + UDP-2,3-bis(3-hydroxytetradecanoyl)glucosamine => H+ + Lipid A Disaccharide + UDP | cytosol | 2.4.1.182 | SEEE1882_RS27620 | -
TDSK: Tetraacyldisaccharide 4kinase | ATP + Lipid A Disaccharide => ADP + H+ + 2,3,23-Tetrakis(beta-hydroxymyristoyl)-D-glucosaminyl-1,6-beta-D-glucosamine 1,4-bisphosphate | cytosol | 2.7.1.130 | SEEE1882_RS45505 | -
USHD: UDP-sugar hydrolase | H2O + UDP-2,3-bis(3-hydroxytetradecanoyl)glucosamine => 2 H+ + 2,3-Bis(3-hydroxytetradecanoyl)-beta-D-glucosaminyl 1-phosphate + UMP | cytosol | 3.6.1.45 | SEEE1882_RS41615 | -